One subsystem of AGORA2 Staphylococcus aureus M0374, a genome-scale metabolic model of Staphylococcus aureus M0374, version 2.01: 19 reactions and 20 genes.

1. Methyltransferase, EC 2.1.1.-
   5 Methyltetrahydropteroyltri L glutamate + S-Adenosyl-L-homocysteine + H+ <-> S-Adenosyl-L-methionine + Tetrahydropteroyltri L glutamate  (cytosol)
   Genes: UI3_RS15045

2. S-adenosylhomocysteine nucleosidase reversible, EC 3.2.2.9
   S-Adenosyl-L-homocysteine + H2O <-> Adenine + S-Ribosyl-L-homocysteine  (cytosol)
   Genes: UI3_RS07465 and UI3_RS07465

3. S-ribosylhomocysteine cleavage enzyme, EC 4.4.1.21
   S-Ribosyl-L-homocysteine -> 4,5-dihydroxy-2,3-pentanedione + L-homocysteine  (cytosol)
   Genes: UI3_RS10505

4. Cystathionine Beta-Synthase, EC 4.2.1.22
   L-homocysteine + L-serine -> L-cystathionine + H2O  (cytosol)
   Genes: 1158527.3.2270_8.peg or 1158527.3.2324_5.peg

5. Cystathionine G-Lyase, EC 4.4.1.1
   L-cystathionine + H2O -> 2-Oxobutanoate + L-cysteine + Ammonium  (cytosol)
   Genes: UI3_RS15425

6. O-succinylhomoserine lyase (elimination), reversible, EC 4.2.99.9
   H2O + O-Succinyl-L-homoserine <-> 2-Oxobutanoate + H+ + Ammonium + Succinate  (cytosol)
   Genes: UI3_RS15060

7. O-succinylhomoserine lyase reversible, EC 4.2.99.9
   L-cysteine + O-Succinyl-L-homoserine <-> L-cystathionine + H+ + Succinate  (cytosol)
   Genes: UI3_RS15060

8. cystathionine b-lyase, EC 4.4.1.8
   L-cystathionine + H2O -> L-homocysteine + Ammonium + Pyruvate  (cytosol)
   Genes: UI3_RS15055

9. Methionine Synthase, EC 2.1.1.13
   5-Methyltetrahydrofolate + L-homocysteine -> H+ + L-methionine + 5,6,7,8-Tetrahydrofolate  (cytosol)

10. Methionine Adenosyltransferase, EC 2.5.1.6
   ATP + H2O + L-methionine -> S-Adenosyl-L-methionine + phosphate + Diphosphate  (cytosol)
   Genes: UI3_RS08375

11. L-methionine-S-oxide reductase, reversible, EC 1.8.4.13, 1.8.4.14
   L-Methionine Sulfoxide + Reduced thioredoxin <-> H2O + L-methionine + Oxidized thioredoxin  (cytosol)
   Genes: UI3_RS13085 or UI3_RS06630

12. cysteine synthase (Thiosulfate), EC 2.5.1.47
   O-Acetyl-L-serine + Reduced thioredoxin + thiosulfate(2-) <-> Acetate + L-cysteine + H+ + Sulfite + Oxidized thioredoxin  (cytosol)
   Genes: UI3_RS13870 or UI3_RS15690

13. Cysteine Desulfhydrase, EC 4.4.1.1
   L-cysteine + H2O -> Hydrogen sulfide + Ammonium + Pyruvate  (cytosol)
   Genes: UI3_RS15425 or UI3_RS15055

14. cysteine synthase, EC 2.5.1.47
   O-Acetyl-L-serine + Hydrogen sulfide -> Acetate + L-cysteine + H+  (cytosol)
   Genes: 1158527.3.2270_8.peg or 1158527.3.2324_5.peg

15. O-Acetyl-L-homoserine succinate-lyase (adding cysteine), EC 2.5.1.48
   O-Acetyl-L-homoserine + L-cysteine -> Acetate + L-cystathionine + H+  (cytosol)
   Genes: 1158527.3.2195.peg

16. 5 methyltetrahydropteroyltriglutamate homocysteine S methyltransferase, EC 2.1.1.14
   5 Methyltetrahydropteroyltri L glutamate + L-homocysteine -> L-methionine + Tetrahydropteroyltri L glutamate  (cytosol)
   Genes: 1158527.3.2192_18.peg

17. homoserine O-trans-acetylase, EC 2.3.1.31
   Acetyl-CoA + L-homoserine <-> O-Acetyl-L-homoserine + CoA  (cytosol)
   Genes: 1158527.3.1857.peg

18. Serine acetyltransferase (EC 2.3.1.30)
   Acetyl-CoA + L-serine -> O-Acetyl-L-serine + CoA  (cytosol)
   Genes: 1158527.3.2340_1.peg or 1158527.3.484_3.peg

19. L-Serine Ammonia-Lyase Ec:4.3.1.17
   L-serine -> Ammonium + Pyruvate  (cytosol)
   Genes: UI3_RS12440 and UI3_RS12445

Subsystem: Methionine and cysteine metabolism